One subsystem of SRR9275157.asm1 (Gibbons-Lab/2021_microbiome_course_data), a genome-scale metabolic model of an organism or community that the file does not name: 15 reactions and 15 genes.
The model file names no subsystems; reactions are grouped by the subsystem or pathway that their identifiers have in BiGG, VMH, KEGG or MetaCyc, so a group may be only a fragment of its pathway.

1. FRD, EC 1.3.5.1
   FADH2 + Fumarate -> FAD + Succinate  (cytosol)
   Genes: k141_76_81
   Rhea 30343, 30344; KEGG R00408; MetaNetX MNXR99636

2. Succinyl-CoA synthetase (ADP-forming), EC 6.2.1.5
   ATP + CoA + Succinate <-> ADP + Phosphate + Succinyl-CoA  (cytosol)
   Genes: k141_76_125
   Rhea 17661, 17662; KEGG R00405; MetaNetX MNXR104635

3. Fumarate reductase
   Fumarate + Menaquinol 8 -> Menaquinone 8 + Succinate  (cytosol)
   Genes: k141_76_81
   Rhea 29215, 29216; MetaNetX MNXR99637

4. Fumarate reductase, EC 1.3.99.1
   2-Demethylmenaquinol 8 + Fumarate -> 2-Demethylmenaquinone 8 + Succinate  (cytosol)
   Genes: k141_76_81
   MetaNetX MNXR99639

5. Fumarase, EC 4.2.1.2
   Fumarate + H2O <-> L-Malate  (cytosol)
   Genes: k141_75_35 or k141_98_12
   Rhea 12460, 12461; KEGG R01082; MetaNetX MNXR99705

6. Malate dehydrogenase, EC 1.1.1.299, 1.1.1.37
   L-Malate + NAD+ <-> H+ + NADH + Oxaloacetate  (cytosol)
   Genes: k141_62_13
   Rhea 21432, 21433; KEGG R00342; MetaNetX MNXR101439

7. Citrate synthase, EC 2.3.3.1, 2.3.3.16, 2.3.3.3
   Acetyl-CoA + H2O + Oxaloacetate -> Citrate + CoA + H+  (cytosol)
   Genes: k141_64_61
   Rhea 16845, 16846; KEGG R00351; MetaNetX MNXR96920

8. Aconitate hydratase, EC 4.2.1.3
   Citrate <-> Isocitrate  (cytosol)
   Genes: k141_64_59 or (k141_151_2 and k141_151_3)
   Rhea 10336, 10337; KEGG R01324; MetaNetX MNXR95384

9. Aconitase (half-reaction B, Isocitrate hydro-lyase), EC 4.2.1.3
   Cis-Aconitate + H2O <-> Isocitrate  (cytosol)
   Genes: k141_64_59
   Rhea 22144, 22145; KEGG R01900; MetaNetX MNXR95387

10. Isocitrate dehydrogenase (NADP), EC 1.1.1.42
   Isocitrate + NADP+ <-> 2-Oxoglutarate + CO2 + NADPH  (cytosol)
   Genes: k141_64_60
   Rhea 19629, 19630; KEGG R00267; MetaNetX MNXR100781

11. 2-Oxogluterate dehydrogenase, EC 1.2.1.52, 1.2.4.2, 1.8.1.4, 2.3.1.61
   2-Oxoglutarate + CoA + NAD+ -> CO2 + NADH + Succinyl-CoA  (cytosol)
   Genes: k141_76_77
   Rhea 27786, 27787; KEGG R08549; MetaNetX MNXR95655

12. MNXR84838
   2-Oxoglutarate + CoA + 2 Oxidized ferredoxin -> CO2 + 2 Reduced ferredoxin + H+ + Succinyl-CoA  (cytosol)
   Genes: k141_168_71 and k141_168_72

13. 2 oxoglutarate decarboxylase, EC 4.1.1.71
   2-Oxoglutarate + H+ -> CO2 + Succinic semialdehyde  (cytosol)
   Genes: k141_129_69
   Rhea 10524, 10525; KEGG R00272; MetaNetX MNXR102243

14. Aconitase (half-reaction A, Citrate hydro-lyase), EC 4.2.1.3
   Citrate <-> Cis-Aconitate + H2O  (cytosol)
   Genes: k141_64_59
   Rhea 10228, 10229; KEGG R01325; MetaNetX MNXR95386

15. Succinate dehydrogenase, EC 1.3.5.1
   FADH2 + Fumarate -> FAD + Succinate  (cytosol)
   Genes: k141_164_44 or k141_76_81
   Rhea 30343, 30344; KEGG R00408; MetaNetX MNXR99636

Genes: k141_64_59, k141_151_2, k141_151_3, k141_76_77, k141_64_61, k141_76_81, k141_75_35, k141_98_12, k141_64_60, k141_168_71, k141_168_72, k141_62_13, k141_129_69, k141_164_44, k141_76_125

Subsystem: Citric Acid Cycle